One subsystem of 2702.441 (emmamglass/bacterialvaginosis_interactions), a genome-scale metabolic model of Gardnerella vaginalis: 11 reactions and 2 genes.
The model file names no subsystems; reactions are grouped by the subsystem or pathway that their identifiers have in BiGG, VMH, KEGG or MetaCyc, so a group may be only a fragment of its pathway.
Gene identifiers with a prefix, such as dwd:DSCW_59060, appear to be sequence matches in KEGG and can belong to other species.

1. rxn07573, EC 1.1.1.-
   3-Oxostearoyl-CoA + NADPH + H+ ⇌ 3-Hydroxystearoyl-CoA + NADP  (cytosol)
   Genes: dwd:DSCW_59060

2. rxn11714, EC 3.1.2.2
   (5Z,8Z,11Z,14Z,17Z)-Icosapentaenoyl-CoA + H2O → Eicosapentaenoic acid + CoA + H+  (cytosol)
   Genes: sper:EW093_07135

3. rxn11717, EC 3.1.2.2
   8,11,14-Icosatrienoyl-CoA + H2O → 8,11,14-Icosatrienoate + CoA + H+  (cytosol)
   Genes: sper:EW093_07135

4. Arachidoyl-Coa Hydrolase, EC 3.1.2.2
   Icosanoyl-CoA + H2O → Arachidic acid + CoA + H+  (cytosol)
   Genes: sper:EW093_07135

5. Oleoyl-CoA hydrolase, EC 3.1.2.-, 3.1.2.2
   Oleoyl-CoA + H2O → Oleate + CoA + H+  (cytosol)
   Genes: sper:EW093_07135

6. rxn11713, EC 3.1.2.2
   alpha-Linolenoyl-CoA + H2O → Linolenate + CoA + H+  (cytosol)
   Genes: sper:EW093_07135

7. Stearoyl-CoA hydrolase, EC 3.1.2.2
   strcoa + H2O → ocdca + CoA + H+  (cytosol)
   Genes: sper:EW093_07135

8. rxn11715, EC 3.1.2.2
   (4Z,7Z,10Z,13Z,16Z,19Z)-Docosahexaenoyl-CoA + H2O → Docosahexaenoic acid + CoA + H+  (cytosol)
   Genes: sper:EW093_07135

9. LINOLEOYL-RXN, EC 3.1.2.-, 3.1.2.2
   Linoleoyl-CoA + H2O → Linoleate + CoA + H+  (cytosol)
   Genes: sper:EW093_07135

10. rxn11716, EC 3.1.2.2
   gamma-Linolenoyl-CoA + H2O → Gamolenic acid + CoA + H+  (cytosol)
   Genes: sper:EW093_07135

11. R08183, EC 3.1.2.2
   Arachidonyl-CoA + H2O → Arachidonate + CoA + H+  (cytosol)
   Genes: sper:EW093_07135

Subsystem: Biosynthesis of unsaturated fatty acids